ecHuman-integrated (HanhanXioyoge/ECOMAP): Reactions with no subsystem (part 102 of 108)
Organism: Homo sapiens
26638 reactions and 2328 genes.

23417. Aldehyde:NADP+ oxidoreductase, EC 1.2.1.5
   2 H+ + NADPH + phenylacetate => H2O + NADP+ + phenylacetaldehyde  (mitochondria)
   Genes: ALDH3B1

23418. Phenylacetaldehyde:NAD+ oxidoreductase, EC 1.2.1.5, 1.2.1.39
   H2O + NAD+ + phenylacetaldehyde => 2 H+ + NADH + phenylacetate  (mitochondria)
   Genes: ALDH3A1

23419. Aldehyde:NADP+ oxidoreductase, EC 1.2.1.5
   2 H+ + NADPH + phenylacetate => H2O + NADP+ + phenylacetaldehyde  (mitochondria)
   Genes: ALDH3A1

23420. Phenylacetaldehyde:NAD+ oxidoreductase, EC 1.2.1.5, 1.2.1.39
   H2O + NAD+ + phenylacetaldehyde => 2 H+ + NADH + phenylacetate  (mitochondria)
   Genes: ALDH3B2

23421. Aldehyde:NADP+ oxidoreductase, EC 1.2.1.5
   2 H+ + NADPH + phenylacetate => H2O + NADP+ + phenylacetaldehyde  (mitochondria)
   Genes: ALDH3B2

23422. Phenylacetaldehyde:NAD+ oxidoreductase, EC 1.2.1.5, 1.2.1.39
   H2O + NAD+ + phenylacetaldehyde => 2 H+ + NADH + phenylacetate  (mitochondria)
   Genes: ALDH1A3

23423. Aldehyde:NADP+ oxidoreductase, EC 1.2.1.5
   2 H+ + NADPH + phenylacetate => H2O + NADP+ + phenylacetaldehyde  (mitochondria)
   Genes: ALDH1A3

23424. Aldehyde:NADP+ oxidoreductase (reversible), EC 1.2.1.5
   H2O + NADP+ + phenylacetaldehyde => 2 H+ + NADPH + phenylacetate  (mitochondria)
   Genes: ALDH3B1

23425. Phenylacetate Coenzyme A Ligase, Mitochondrial
   ATP + CoA + phenylacetate => AMP + phenylacetyl-CoA + PPi  (mitochondria)

23426. Aldehyde:NADP+ oxidoreductase (reversible), EC 1.2.1.5
   H2O + NADP+ + phenylacetaldehyde => 2 H+ + NADPH + phenylacetate  (mitochondria)
   Genes: ALDH3A1

23427. Aldehyde:NADP+ oxidoreductase (reversible), EC 1.2.1.5
   H2O + NADP+ + phenylacetaldehyde => 2 H+ + NADPH + phenylacetate  (mitochondria)
   Genes: ALDH3B2

23428. Aldehyde:NADP+ oxidoreductase (reversible), EC 1.2.1.5
   H2O + NADP+ + phenylacetaldehyde => 2 H+ + NADPH + phenylacetate  (mitochondria)
   Genes: ALDH1A3

23429. 4-aminobutanal:NAD+ 1-oxidoreductase, EC 1.2.1.3, 1.2.1.19
   4-aminobutanal + H2O + NAD+ => 4-aminobutyrate + 2 H+ + NADH  (mitochondria)
   Genes: ALDH3A2

23430. 4-aminobutanal:NAD+ 1-oxidoreductase, EC 1.2.1.3, 1.2.1.19
   4-aminobutanal + H2O + NAD+ => 4-aminobutyrate + 2 H+ + NADH  (mitochondria)
   Genes: ALDH2

23431. 4-aminobutanal:NAD+ 1-oxidoreductase, EC 1.2.1.3, 1.2.1.19
   4-aminobutanal + H2O + NAD+ => 4-aminobutyrate + 2 H+ + NADH  (mitochondria)
   Genes: ALDH1B1

23432. 4-aminobutanal:NAD+ 1-oxidoreductase, EC 1.2.1.3, 1.2.1.19
   4-aminobutanal + H2O + NAD+ => 4-aminobutyrate + 2 H+ + NADH  (mitochondria)
   Genes: ALDH9A1

23433. 4-aminobutanal:NAD+ 1-oxidoreductase, EC 1.2.1.3, 1.2.1.19
   4-aminobutanal + H2O + NAD+ => 4-aminobutyrate + 2 H+ + NADH  (mitochondria)
   Genes: ALDH7A1

23434. ATP:pantothenate 4'-phosphotransferase, EC 2.7.1.33
   (R)-4-phosphopantothenoyl-cysteine + ADP + H+ => ATP + N-pantothenoylcysteine  (mitochondria)
   Genes: PANK3

23435. ATP:pantothenate 4'-phosphotransferase (reversible), EC 2.7.1.33
   ATP + N-pantothenoylcysteine => (R)-4-phosphopantothenoyl-cysteine + ADP + H+  (mitochondria)
   Genes: PANK3

23436. ATP:pantothenate 4'-phosphotransferase, EC 2.7.1.33
   (R)-4-phosphopantothenoyl-cysteine + ADP + H+ => ATP + N-pantothenoylcysteine  (mitochondria)
   Genes: PANK2

23437. ATP:pantothenate 4'-phosphotransferase (reversible), EC 2.7.1.33
   ATP + N-pantothenoylcysteine => (R)-4-phosphopantothenoyl-cysteine + ADP + H+  (mitochondria)
   Genes: PANK2

23438. ATP:pantothenate 4'-phosphotransferase, EC 2.7.1.33
   (R)-4-phosphopantothenoyl-cysteine + ADP + H+ => ATP + N-pantothenoylcysteine  (mitochondria)
   Genes: PANK1

23439. ATP:pantothenate 4'-phosphotransferase (reversible), EC 2.7.1.33
   ATP + N-pantothenoylcysteine => (R)-4-phosphopantothenoyl-cysteine + ADP + H+  (mitochondria)
   Genes: PANK1

23440. N-[(R)-4'-Phosphopantothenoyl]-L-cysteine carboxy-lyase, EC 4.1.1.36
   (R)-4-phosphopantothenoyl-cysteine + H+ => CO2 + phosphopantetheine  (mitochondria)
   Genes: PPCDC

23441. L-2-aminoadipate-6-semialdehyde:NAD+ 6-oxidoreductase, EC 1.2.1.31
   2-aminoadipate 6-semialdehyde + H2O + NAD+ => 2 H+ + L-2-aminoadipate + NADH  (cytosol)
   Genes: ALDH7A1

23442. (S)-2-amino-6-oxohexanoate hydro-lyase (spontaneous), EC 1.14.17.1
   1-piperideine-6-carboxylate + H+ + H2O => 2-aminoadipate 6-semialdehyde  (cytosol)

23443. (S)-2-amino-6-oxohexanoate hydro-lyase (spontaneous) (reversible), EC 1.14.17.1
   2-aminoadipate 6-semialdehyde => 1-piperideine-6-carboxylate + H+ + H2O  (cytosol)

23444. MAR06518_EXP_1, EC 2.8.1.2
   hydrogen-cyanide + mercaptopyruvate => H+ + pyruvate + thiocyanate  (cytosol)
   Genes: MPST

23445. MAR06523_EXP_1, EC 1.11.1.7, 1.2.4.4, 1.8.1.4
   H+ + H2O2 + thiocyanate => H2O + hypothiocyanite  (cytosol)
   Genes: EPX

23446. (reversible), EC 1.11.1.7, 1.2.4.4, 1.8.1.4
   H2O + hypothiocyanite => H+ + H2O2 + thiocyanate  (cytosol)
   Genes: EPX

23447. MAR06523_EXP_2, EC 1.11.1.7, 1.2.4.4, 1.8.1.4
   H+ + H2O2 + thiocyanate => H2O + hypothiocyanite  (cytosol)
   Genes: LPO

23448. (reversible), EC 1.11.1.7, 1.2.4.4, 1.8.1.4
   H2O + hypothiocyanite => H+ + H2O2 + thiocyanate  (cytosol)
   Genes: LPO

23449. MAR06518_EXP_2, EC 2.8.1.2
   hydrogen-cyanide + mercaptopyruvate => H+ + pyruvate + thiocyanate  (cytosol)
   Genes: TST

23450. 3-Mercaptolactate:NAD+ oxidoreductase, EC 1.1.1.27
   3-mercaptolactate + NAD+ => H+ + mercaptopyruvate + NADH  (cytosol)
   Genes: LDHB

23451. 3-Mercaptolactate:NAD+ oxidoreductase (reversible), EC 1.1.1.27
   H+ + mercaptopyruvate + NADH => 3-mercaptolactate + NAD+  (cytosol)
   Genes: LDHB

23452. 3-Mercaptolactate:NAD+ oxidoreductase, EC 1.1.1.27
   3-mercaptolactate + NAD+ => H+ + mercaptopyruvate + NADH  (cytosol)
   Genes: LDHC

23453. 3-Mercaptolactate:NAD+ oxidoreductase (reversible), EC 1.1.1.27
   H+ + mercaptopyruvate + NADH => 3-mercaptolactate + NAD+  (cytosol)
   Genes: LDHC

23454. 3-Mercaptolactate:NAD+ oxidoreductase, EC 1.1.1.27
   3-mercaptolactate + NAD+ => H+ + mercaptopyruvate + NADH  (cytosol)
   Genes: LDHAL6A

23455. 3-Mercaptolactate:NAD+ oxidoreductase (reversible), EC 1.1.1.27
   H+ + mercaptopyruvate + NADH => 3-mercaptolactate + NAD+  (cytosol)
   Genes: LDHAL6A

23456. 3-Mercaptolactate:NAD+ oxidoreductase, EC 1.1.1.27
   3-mercaptolactate + NAD+ => H+ + mercaptopyruvate + NADH  (cytosol)
   Genes: LDHAL6B

23457. 3-Mercaptolactate:NAD+ oxidoreductase (reversible), EC 1.1.1.27
   H+ + mercaptopyruvate + NADH => 3-mercaptolactate + NAD+  (cytosol)
   Genes: LDHAL6B

23458. MAR06580_EXP_1, EC 2.7.1.68
   ATP + PI pool => 1-phosphatidyl-1D-myo-inositol-5-phosphate + ADP + H+  (Golgi apparatus)
   Genes: PIP5K1B

23459. MAR06584_EXP_1, EC 3.1.3.67
   1-phosphatidyl-1D-myo-inositol-5-phosphate + H2O => PI pool + Pi  (Golgi apparatus)
   Genes: TPTE2

23460. MAR06580_EXP_2, EC 2.7.1.68
   ATP + PI pool => 1-phosphatidyl-1D-myo-inositol-5-phosphate + ADP + H+  (Golgi apparatus)
   Genes: PIP5K1A

23461. MAR06584_EXP_2, EC 3.1.3.67
   1-phosphatidyl-1D-myo-inositol-5-phosphate + H2O => PI pool + Pi  (Golgi apparatus)
   Genes: PTEN

23462. MAR06580_EXP_3, EC 2.7.1.68
   ATP + PI pool => 1-phosphatidyl-1D-myo-inositol-5-phosphate + ADP + H+  (Golgi apparatus)
   Genes: PIP5KL1

23463. MAR06588, EC 2.7.1.137
   1-phosphatidyl-1D-myo-inositol-5-phosphate + ATP => 1-phosphatidyl-myo-inositol-3,5-bisphosphate + ADP + H+  (Golgi apparatus)
   Genes: PIK3C3

23464. MAR06580_EXP_4, EC 2.7.1.68
   ATP + PI pool => 1-phosphatidyl-1D-myo-inositol-5-phosphate + ADP + H+  (Golgi apparatus)
   Genes: PIP5K1C

23465. MAR06603_EXP_1, EC 1.11.1.7
   H2O2 + urate => alloxan + 2 H+ + urea  (extracellular)
   Genes: PRDX6

23466. (reversible), EC 1.11.1.7
   alloxan + 2 H+ + urea => H2O2 + urate  (extracellular)
   Genes: PRDX6

23467. MAR06603_EXP_2, EC 1.11.1.7
   H2O2 + urate => alloxan + 2 H+ + urea  (extracellular)
   Genes: EPX

23468. (reversible), EC 1.11.1.7
   alloxan + 2 H+ + urea => H2O2 + urate  (extracellular)
   Genes: EPX

23469. MAR06603_EXP_3, EC 1.11.1.7
   H2O2 + urate => alloxan + 2 H+ + urea  (extracellular)
   Genes: PXDN

23470. (reversible), EC 1.11.1.7
   alloxan + 2 H+ + urea => H2O2 + urate  (extracellular)
   Genes: PXDN

23471. MAR06603_EXP_4, EC 1.11.1.7
   H2O2 + urate => alloxan + 2 H+ + urea  (extracellular)
   Genes: LPO

23472. (reversible), EC 1.11.1.7
   alloxan + 2 H+ + urea => H2O2 + urate  (extracellular)
   Genes: LPO

23473. MAR06955, EC 2.6.1.82
   1-pyrroline + H2O => 4-aminobutanal  (mitochondria)

23474. (reversible), EC 2.6.1.82
   4-aminobutanal => 1-pyrroline + H2O  (mitochondria)

23475. bromobenzene, NADPH:oxygen oxidoreductase (RH-hydroxylating or -epoxidizing), EC 1.14.14.1
   bromobenzene + H+ + NADPH + O2 => bromobenzene-3,4-oxide + H2O + NADP+  (cytosol)
   Genes: CYP3A43

23476. bromobenzene-3,4-oxide hydrolase, EC 3.3.2.9
   bromobenzene-3,4-oxide + H2O => bromobenzene-3,4-dihydrodiol  (cytosol)
   Genes: EPHX1

23477. MAR07047
   bromobenzene-3,4-dihydrodiol => 4-bromocatechol + 2 H+  (cytosol)

23478. MAR07046
   4-bromocatechol => 4-bromo-3,5-cyclohexadiene-1,2-dione + 2 H+  (cytosol)

23479. MAR07043
   bromobenzene-3,4-oxide => 4-bromophenol  (cytosol)

23480. 4-bromophenol, NADPH:oxygen oxidoreductase (RH-hydroxylating or -epoxidizing), EC 1.14.14.1
   4-bromophenol + H+ + NADPH + O2 => 4-bromophenol-2,3-epoxide + H2O + NADP+  (cytosol)
   Genes: CYP2E1

23481. MAR07045
   4-bromophenol-2,3-epoxide => 4-bromocatechol  (cytosol)

23482. bromobenzene, NADPH:oxygen oxidoreductase (RH-hydroxylating or -epoxidizing), EC 1.14.14.1
   bromobenzene + H+ + NADPH + O2 => bromobenzene-3,4-oxide + H2O + NADP+  (cytosol)
   Genes: CYP2C19

23483. bromobenzene, NADPH:oxygen oxidoreductase (RH-hydroxylating or -epoxidizing), EC 1.14.14.1
   bromobenzene + H+ + NADPH + O2 => bromobenzene-3,4-oxide + H2O + NADP+  (cytosol)
   Genes: CYP3A5

23484. bromobenzene, NADPH:oxygen oxidoreductase (RH-hydroxylating or -epoxidizing), EC 1.14.14.1
   bromobenzene + H+ + NADPH + O2 => bromobenzene-3,4-oxide + H2O + NADP+  (cytosol)
   Genes: CYP2C18

23485. bromobenzene, NADPH:oxygen oxidoreductase (RH-hydroxylating or -epoxidizing), EC 1.14.14.1
   bromobenzene + H+ + NADPH + O2 => bromobenzene-3,4-oxide + H2O + NADP+  (cytosol)
   Genes: CYP1B1

23486. bromobenzene, NADPH:oxygen oxidoreductase (RH-hydroxylating or -epoxidizing), EC 1.14.14.1
   bromobenzene + H+ + NADPH + O2 => bromobenzene-3,4-oxide + H2O + NADP+  (cytosol)
   Genes: CYP2C9

23487. bromobenzene, NADPH:oxygen oxidoreductase (RH-hydroxylating or -epoxidizing), EC 1.14.14.1
   bromobenzene + H+ + NADPH + O2 => bromobenzene-3,4-oxide + H2O + NADP+  (cytosol)
   Genes: CYP2C8

23488. bromobenzene, NADPH:oxygen oxidoreductase (RH-hydroxylating or -epoxidizing), EC 1.14.14.1
   bromobenzene + H+ + NADPH + O2 => bromobenzene-3,4-oxide + H2O + NADP+  (cytosol)
   Genes: CYP1A1

23489. bromobenzene, NADPH:oxygen oxidoreductase (RH-hydroxylating or -epoxidizing), EC 1.14.14.1
   bromobenzene + H+ + NADPH + O2 => bromobenzene-3,4-oxide + H2O + NADP+  (cytosol)
   Genes: CYP3A4

23490. bromobenzene, NADPH:oxygen oxidoreductase (RH-hydroxylating or -epoxidizing), EC 1.14.14.1
   bromobenzene + H+ + NADPH + O2 => bromobenzene-3,4-oxide + H2O + NADP+  (cytosol)
   Genes: CYP3A7

23491. bromobenzene, NADPH:oxygen oxidoreductase (RH-hydroxylating or -epoxidizing), EC 1.14.14.1
   bromobenzene + H+ + NADPH + O2 => bromobenzene-2,3-oxide + H2O + NADP+  (cytosol)
   Genes: CYP3A43

23492. bromobenzene, NADPH:oxygen oxidoreductase (RH-hydroxylating or -epoxidizing) (reversible), EC 1.14.14.1
   bromobenzene-2,3-oxide + H2O + NADP+ => bromobenzene + H+ + NADPH + O2  (cytosol)
   Genes: CYP3A43

23493. bromobenzene, NADPH:oxygen oxidoreductase (RH-hydroxylating or -epoxidizing), EC 1.14.14.1
   bromobenzene + H+ + NADPH + O2 => bromobenzene-2,3-oxide + H2O + NADP+  (cytosol)
   Genes: CYP2C19

23494. bromobenzene, NADPH:oxygen oxidoreductase (RH-hydroxylating or -epoxidizing) (reversible), EC 1.14.14.1
   bromobenzene-2,3-oxide + H2O + NADP+ => bromobenzene + H+ + NADPH + O2  (cytosol)
   Genes: CYP2C19

23495. bromobenzene, NADPH:oxygen oxidoreductase (RH-hydroxylating or -epoxidizing), EC 1.14.14.1
   bromobenzene + H+ + NADPH + O2 => bromobenzene-2,3-oxide + H2O + NADP+  (cytosol)
   Genes: CYP3A5

23496. bromobenzene, NADPH:oxygen oxidoreductase (RH-hydroxylating or -epoxidizing) (reversible), EC 1.14.14.1
   bromobenzene-2,3-oxide + H2O + NADP+ => bromobenzene + H+ + NADPH + O2  (cytosol)
   Genes: CYP3A5

23497. bromobenzene, NADPH:oxygen oxidoreductase (RH-hydroxylating or -epoxidizing), EC 1.14.14.1
   bromobenzene + H+ + NADPH + O2 => bromobenzene-2,3-oxide + H2O + NADP+  (cytosol)
   Genes: CYP2C18

23498. bromobenzene, NADPH:oxygen oxidoreductase (RH-hydroxylating or -epoxidizing) (reversible), EC 1.14.14.1
   bromobenzene-2,3-oxide + H2O + NADP+ => bromobenzene + H+ + NADPH + O2  (cytosol)
   Genes: CYP2C18

23499. bromobenzene, NADPH:oxygen oxidoreductase (RH-hydroxylating or -epoxidizing), EC 1.14.14.1
   bromobenzene + H+ + NADPH + O2 => bromobenzene-2,3-oxide + H2O + NADP+  (cytosol)
   Genes: CYP1B1

23500. bromobenzene, NADPH:oxygen oxidoreductase (RH-hydroxylating or -epoxidizing) (reversible), EC 1.14.14.1
   bromobenzene-2,3-oxide + H2O + NADP+ => bromobenzene + H+ + NADPH + O2  (cytosol)
   Genes: CYP1B1

23501. bromobenzene, NADPH:oxygen oxidoreductase (RH-hydroxylating or -epoxidizing), EC 1.14.14.1
   bromobenzene + H+ + NADPH + O2 => bromobenzene-2,3-oxide + H2O + NADP+  (cytosol)
   Genes: CYP2C9

23502. bromobenzene, NADPH:oxygen oxidoreductase (RH-hydroxylating or -epoxidizing) (reversible), EC 1.14.14.1
   bromobenzene-2,3-oxide + H2O + NADP+ => bromobenzene + H+ + NADPH + O2  (cytosol)
   Genes: CYP2C9

23503. bromobenzene, NADPH:oxygen oxidoreductase (RH-hydroxylating or -epoxidizing), EC 1.14.14.1
   bromobenzene + H+ + NADPH + O2 => bromobenzene-2,3-oxide + H2O + NADP+  (cytosol)
   Genes: CYP2C8

23504. bromobenzene, NADPH:oxygen oxidoreductase (RH-hydroxylating or -epoxidizing) (reversible), EC 1.14.14.1
   bromobenzene-2,3-oxide + H2O + NADP+ => bromobenzene + H+ + NADPH + O2  (cytosol)
   Genes: CYP2C8

23505. bromobenzene, NADPH:oxygen oxidoreductase (RH-hydroxylating or -epoxidizing), EC 1.14.14.1
   bromobenzene + H+ + NADPH + O2 => bromobenzene-2,3-oxide + H2O + NADP+  (cytosol)
   Genes: CYP1A1

23506. bromobenzene, NADPH:oxygen oxidoreductase (RH-hydroxylating or -epoxidizing) (reversible), EC 1.14.14.1
   bromobenzene-2,3-oxide + H2O + NADP+ => bromobenzene + H+ + NADPH + O2  (cytosol)
   Genes: CYP1A1

23507. bromobenzene, NADPH:oxygen oxidoreductase (RH-hydroxylating or -epoxidizing), EC 1.14.14.1
   bromobenzene + H+ + NADPH + O2 => bromobenzene-2,3-oxide + H2O + NADP+  (cytosol)
   Genes: CYP3A4

23508. bromobenzene, NADPH:oxygen oxidoreductase (RH-hydroxylating or -epoxidizing) (reversible), EC 1.14.14.1
   bromobenzene-2,3-oxide + H2O + NADP+ => bromobenzene + H+ + NADPH + O2  (cytosol)
   Genes: CYP3A4

23509. bromobenzene, NADPH:oxygen oxidoreductase (RH-hydroxylating or -epoxidizing), EC 1.14.14.1
   bromobenzene + H+ + NADPH + O2 => bromobenzene-2,3-oxide + H2O + NADP+  (cytosol)
   Genes: CYP3A7

23510. bromobenzene, NADPH:oxygen oxidoreductase (RH-hydroxylating or -epoxidizing) (reversible), EC 1.14.14.1
   bromobenzene-2,3-oxide + H2O + NADP+ => bromobenzene + H+ + NADPH + O2  (cytosol)
   Genes: CYP3A7

23511. (reversible)
   bromobenzene-2,3-oxide => 2-bromophenol  (cytosol)

23512. MAR07049
   2-bromophenol => bromobenzene-2,3-oxide  (cytosol)

23513. bromobenzene-2,3-oxide hydrolase, EC 3.3.2.9
   bromobenzene-2,3-oxide + H2O => bromobenzene-2,3-dihydrodiol  (cytosol)
   Genes: EPHX1

23514. 1,2-dibromoethane:glutathione ethylenetransferase (episulfonium-forming)
   1,2-dibromoethane + GSH => glutathione episulfonium ion + 2 H+ + 2 hydrobromic acid  (cytosol)
   Genes: MGST1

23515. MAR07104
   glutathione episulfonium ion + H2O => S-(2-hydroxyethyl)glutathione  (cytosol)

23516. 1,2-dibromoethane:glutathione ethylenetransferase (episulfonium-forming)
   1,2-dibromoethane + GSH => glutathione episulfonium ion + 2 H+ + 2 hydrobromic acid  (cytosol)
   Genes: GSTO1

23517. 1,2-dibromoethane:glutathione ethylenetransferase (episulfonium-forming)
   1,2-dibromoethane + GSH => glutathione episulfonium ion + 2 H+ + 2 hydrobromic acid  (cytosol)
   Genes: GSTM4

23518. 1,2-dibromoethane:glutathione ethylenetransferase (episulfonium-forming)
   1,2-dibromoethane + GSH => glutathione episulfonium ion + 2 H+ + 2 hydrobromic acid  (cytosol)
   Genes: GSTA4

23519. 1,2-dibromoethane:glutathione ethylenetransferase (episulfonium-forming)
   1,2-dibromoethane + GSH => glutathione episulfonium ion + 2 H+ + 2 hydrobromic acid  (cytosol)
   Genes: GSTA3

23520. 1,2-dibromoethane:glutathione ethylenetransferase (episulfonium-forming)
   1,2-dibromoethane + GSH => glutathione episulfonium ion + 2 H+ + 2 hydrobromic acid  (cytosol)
   Genes: GSTA5

23521. 1,2-dibromoethane:glutathione ethylenetransferase (episulfonium-forming)
   1,2-dibromoethane + GSH => glutathione episulfonium ion + 2 H+ + 2 hydrobromic acid  (cytosol)
   Genes: GSTK1

23522. 1,2-dibromoethane:glutathione ethylenetransferase (episulfonium-forming)
   1,2-dibromoethane + GSH => glutathione episulfonium ion + 2 H+ + 2 hydrobromic acid  (cytosol)
   Genes: GSTM2

23523. 1,2-dibromoethane:glutathione ethylenetransferase (episulfonium-forming)
   1,2-dibromoethane + GSH => glutathione episulfonium ion + 2 H+ + 2 hydrobromic acid  (cytosol)
   Genes: GSTA1

23524. 1,2-dibromoethane:glutathione ethylenetransferase (episulfonium-forming)
   1,2-dibromoethane + GSH => glutathione episulfonium ion + 2 H+ + 2 hydrobromic acid  (cytosol)
   Genes: GSTA2

23525. 1,2-dibromoethane:glutathione ethylenetransferase (episulfonium-forming)
   1,2-dibromoethane + GSH => glutathione episulfonium ion + 2 H+ + 2 hydrobromic acid  (cytosol)
   Genes: GSTO2

23526. 1,2-dibromoethane:glutathione ethylenetransferase (episulfonium-forming)
   1,2-dibromoethane + GSH => glutathione episulfonium ion + 2 H+ + 2 hydrobromic acid  (cytosol)
   Genes: GSTP1

23527. 1,2-dibromoethane:glutathione ethylenetransferase (episulfonium-forming)
   1,2-dibromoethane + GSH => glutathione episulfonium ion + 2 H+ + 2 hydrobromic acid  (cytosol)
   Genes: MGST2

23528. 1,2-dibromoethane:glutathione ethylenetransferase (episulfonium-forming)
   1,2-dibromoethane + GSH => glutathione episulfonium ion + 2 H+ + 2 hydrobromic acid  (cytosol)
   Genes: GSTT2B

23529. 1,2-dibromoethane:glutathione ethylenetransferase (episulfonium-forming)
   1,2-dibromoethane + GSH => glutathione episulfonium ion + 2 H+ + 2 hydrobromic acid  (cytosol)
   Genes: GSTM1

23530. 1,2-dibromoethane:glutathione ethylenetransferase (episulfonium-forming)
   1,2-dibromoethane + GSH => glutathione episulfonium ion + 2 H+ + 2 hydrobromic acid  (cytosol)
   Genes: GSTM5

23531. 1,2-dibromoethane:glutathione ethylenetransferase (episulfonium-forming)
   1,2-dibromoethane + GSH => glutathione episulfonium ion + 2 H+ + 2 hydrobromic acid  (cytosol)
   Genes: GSTM3

23532. 1,2-dibromoethane:glutathione ethylenetransferase (episulfonium-forming)
   1,2-dibromoethane + GSH => glutathione episulfonium ion + 2 H+ + 2 hydrobromic acid  (cytosol)
   Genes: MGST3

23533. Ferredoxin:NADP+ oxidoreductase, EC 1.18.1.2
   H+ + NADP+ + 2 reduced ferredoxin => NADPH + 2 oxidized ferredoxin  (mitochondria)
   Genes: FDXR

23534. Ferredoxin:NADP+ oxidoreductase (reversible), EC 1.18.1.2
   NADPH + 2 oxidized ferredoxin => H+ + NADP+ + 2 reduced ferredoxin  (mitochondria)
   Genes: FDXR

23535. ATP:dIDP phosphotransferase, EC 2.7.4.6
   ADP + dITP => ATP + dIDP  (cytosol)
   Genes: NME3

23536. ATP:dIDP phosphotransferase (reversible), EC 2.7.4.6
   ATP + dIDP => ADP + dITP  (cytosol)
   Genes: NME3

23537. ATP:dIDP phosphotransferase, EC 2.7.4.6
   ADP + dITP => ATP + dIDP  (cytosol)
   Genes: NME4

23538. ATP:dIDP phosphotransferase (reversible), EC 2.7.4.6
   ATP + dIDP => ADP + dITP  (cytosol)
   Genes: NME4

23539. ATP:dIDP phosphotransferase, EC 2.7.4.6
   ADP + dITP => ATP + dIDP  (cytosol)
   Genes: NME7

23540. ATP:dIDP phosphotransferase (reversible), EC 2.7.4.6
   ATP + dIDP => ADP + dITP  (cytosol)
   Genes: NME7

23541. ATP:dIDP phosphotransferase, EC 2.7.4.6
   ADP + dITP => ATP + dIDP  (cytosol)
   Genes: NME6

23542. ATP:dIDP phosphotransferase (reversible), EC 2.7.4.6
   ATP + dIDP => ADP + dITP  (cytosol)
   Genes: NME6

23543. ATP:dIDP phosphotransferase, EC 2.7.4.6
   ADP + dITP => ATP + dIDP  (cytosol)
   Genes: NME1

23544. ATP:dIDP phosphotransferase (reversible), EC 2.7.4.6
   ATP + dIDP => ADP + dITP  (cytosol)
   Genes: NME1

23545. ATP:dIDP phosphotransferase, EC 2.7.4.6
   ADP + dITP => ATP + dIDP  (cytosol)
   Genes: NME2

23546. ATP:dIDP phosphotransferase (reversible), EC 2.7.4.6
   ATP + dIDP => ADP + dITP  (cytosol)
   Genes: NME2

23547. MAR07879, EC 3.6.1.19
   dITP + H2O => dIMP + H+ + PPi  (cytosol)
   Genes: ITPA

23548. MAR07880, EC 3.1.3.-
   dIMP + H2O => deoxyinosine + Pi  (cytosol)
   Genes: NT5C

23549. ATP:dIDP phosphotransferase, EC 2.7.4.6
   ADP + dITP => ATP + dIDP  (nucleus)
   Genes: NME1

23550. ATP:dIDP phosphotransferase (reversible), EC 2.7.4.6
   ATP + dIDP => ADP + dITP  (nucleus)
   Genes: NME1

23551. ATP:dIDP phosphotransferase, EC 2.7.4.6
   ADP + dITP => ATP + dIDP  (nucleus)
   Genes: NME2

23552. ATP:dIDP phosphotransferase (reversible), EC 2.7.4.6
   ATP + dIDP => ADP + dITP  (nucleus)
   Genes: NME2

23553. ATP:dCDP phosphotransferase, EC 2.7.4.6
   ADP + dCTP => ATP + dCDP  (mitochondria)
   Genes: NME3

23554. ATP:dCDP phosphotransferase (reversible), EC 2.7.4.6
   ATP + dCDP => ADP + dCTP  (mitochondria)
   Genes: NME3

23555. ATP:dCDP phosphotransferase, EC 2.7.4.6
   ADP + dCTP => ATP + dCDP  (mitochondria)
   Genes: NME4

23556. ATP:dCDP phosphotransferase (reversible), EC 2.7.4.6
   ATP + dCDP => ADP + dCTP  (mitochondria)
   Genes: NME4

23557. ATP:dCDP phosphotransferase, EC 2.7.4.6
   ADP + dCTP => ATP + dCDP  (mitochondria)
   Genes: NME7

23558. ATP:dCDP phosphotransferase (reversible), EC 2.7.4.6
   ATP + dCDP => ADP + dCTP  (mitochondria)
   Genes: NME7

23559. ATP:dCDP phosphotransferase, EC 2.7.4.6
   ADP + dCTP => ATP + dCDP  (mitochondria)
   Genes: AK9

23560. ATP:dCDP phosphotransferase (reversible), EC 2.7.4.6
   ATP + dCDP => ADP + dCTP  (mitochondria)
   Genes: AK9

23561. ATP:dCDP phosphotransferase, EC 2.7.4.6
   ADP + dCTP => ATP + dCDP  (mitochondria)
   Genes: NME6

23562. ATP:dCDP phosphotransferase (reversible), EC 2.7.4.6
   ATP + dCDP => ADP + dCTP  (mitochondria)
   Genes: NME6

23563. ATP:dCDP phosphotransferase, EC 2.7.4.6
   ADP + dCTP => ATP + dCDP  (mitochondria)
   Genes: NME1

23564. ATP:dCDP phosphotransferase (reversible), EC 2.7.4.6
   ATP + dCDP => ADP + dCTP  (mitochondria)
   Genes: NME1

23565. ATP:dCDP phosphotransferase, EC 2.7.4.6
   ADP + dCTP => ATP + dCDP  (mitochondria)
   Genes: NME2

23566. ATP:dCDP phosphotransferase (reversible), EC 2.7.4.6
   ATP + dCDP => ADP + dCTP  (mitochondria)
   Genes: NME2

23567. ATP:IDP phosphotransferase, EC 2.7.4.6
   ADP + ITP => ATP + IDP  (nucleus)
   Genes: NME1

23568. ATP:IDP phosphotransferase (reversible), EC 2.7.4.6
   ATP + IDP => ADP + ITP  (nucleus)
   Genes: NME1

23569. ATP:IDP phosphotransferase, EC 2.7.4.6
   ADP + ITP => ATP + IDP  (nucleus)
   Genes: NME2

23570. ATP:IDP phosphotransferase (reversible), EC 2.7.4.6
   ATP + IDP => ADP + ITP  (nucleus)
   Genes: NME2

23571. ATP:dIDP phosphotransferase, EC 2.7.4.6
   ADP + dITP => ATP + dIDP  (mitochondria)
   Genes: NME3

23572. ATP:dIDP phosphotransferase (reversible), EC 2.7.4.6
   ATP + dIDP => ADP + dITP  (mitochondria)
   Genes: NME3

23573. ATP:dIDP phosphotransferase, EC 2.7.4.6
   ADP + dITP => ATP + dIDP  (mitochondria)
   Genes: NME4

23574. ATP:dIDP phosphotransferase (reversible), EC 2.7.4.6
   ATP + dIDP => ADP + dITP  (mitochondria)
   Genes: NME4

23575. ATP:dIDP phosphotransferase, EC 2.7.4.6
   ADP + dITP => ATP + dIDP  (mitochondria)
   Genes: NME7

23576. ATP:dIDP phosphotransferase (reversible), EC 2.7.4.6
   ATP + dIDP => ADP + dITP  (mitochondria)
   Genes: NME7

23577. ATP:dIDP phosphotransferase, EC 2.7.4.6
   ADP + dITP => ATP + dIDP  (mitochondria)
   Genes: AK9

23578. ATP:dIDP phosphotransferase (reversible), EC 2.7.4.6
   ATP + dIDP => ADP + dITP  (mitochondria)
   Genes: AK9

23579. ATP:dIDP phosphotransferase, EC 2.7.4.6
   ADP + dITP => ATP + dIDP  (mitochondria)
   Genes: NME6

23580. ATP:dIDP phosphotransferase (reversible), EC 2.7.4.6
   ATP + dIDP => ADP + dITP  (mitochondria)
   Genes: NME6

23581. ATP:dIDP phosphotransferase, EC 2.7.4.6
   ADP + dITP => ATP + dIDP  (mitochondria)
   Genes: NME1

23582. ATP:dIDP phosphotransferase (reversible), EC 2.7.4.6
   ATP + dIDP => ADP + dITP  (mitochondria)
   Genes: NME1

23583. ATP:dIDP phosphotransferase, EC 2.7.4.6
   ADP + dITP => ATP + dIDP  (mitochondria)
   Genes: NME2

23584. ATP:dIDP phosphotransferase (reversible), EC 2.7.4.6
   ATP + dIDP => ADP + dITP  (mitochondria)
   Genes: NME2

23585. ATP:IDP phosphotransferase, EC 2.7.4.6
   ADP + ITP => ATP + IDP  (mitochondria)
   Genes: NME3

23586. ATP:IDP phosphotransferase (reversible), EC 2.7.4.6
   ATP + IDP => ADP + ITP  (mitochondria)
   Genes: NME3

23587. ATP:IDP phosphotransferase, EC 2.7.4.6
   ADP + ITP => ATP + IDP  (mitochondria)
   Genes: NME4

23588. ATP:IDP phosphotransferase (reversible), EC 2.7.4.6
   ATP + IDP => ADP + ITP  (mitochondria)
   Genes: NME4

23589. ATP:IDP phosphotransferase, EC 2.7.4.6
   ADP + ITP => ATP + IDP  (mitochondria)
   Genes: NME7

23590. ATP:IDP phosphotransferase (reversible), EC 2.7.4.6
   ATP + IDP => ADP + ITP  (mitochondria)
   Genes: NME7

23591. ATP:IDP phosphotransferase, EC 2.7.4.6
   ADP + ITP => ATP + IDP  (mitochondria)
   Genes: AK9

23592. ATP:IDP phosphotransferase (reversible), EC 2.7.4.6
   ATP + IDP => ADP + ITP  (mitochondria)
   Genes: AK9

23593. ATP:IDP phosphotransferase, EC 2.7.4.6
   ADP + ITP => ATP + IDP  (mitochondria)
   Genes: NME6

23594. ATP:IDP phosphotransferase (reversible), EC 2.7.4.6
   ATP + IDP => ADP + ITP  (mitochondria)
   Genes: NME6

23595. ATP:IDP phosphotransferase, EC 2.7.4.6
   ADP + ITP => ATP + IDP  (mitochondria)
   Genes: NME1

23596. ATP:IDP phosphotransferase (reversible), EC 2.7.4.6
   ATP + IDP => ADP + ITP  (mitochondria)
   Genes: NME1

23597. ATP:IDP phosphotransferase, EC 2.7.4.6
   ADP + ITP => ATP + IDP  (mitochondria)
   Genes: NME2

23598. ATP:IDP phosphotransferase (reversible), EC 2.7.4.6
   ATP + IDP => ADP + ITP  (mitochondria)
   Genes: NME2

23599. Cortisol:NADP+ 11-oxidoreductase, EC 1.1.1.146
   cortisone + H+ + NADPH => cortisol + NADP+  (endoplasmic reticulum)
   Genes: HSD11B1

23600. Cortisol:NADP+ 11-oxidoreductase (reversible), EC 1.1.1.146
   cortisol + NADP+ => cortisone + H+ + NADPH  (endoplasmic reticulum)
   Genes: HSD11B1

23601. Cortisol:NAD+ 11-oxidoreductase, EC 1.1.1.-
   cortisone + H+ + NADH => cortisol + NAD+  (endoplasmic reticulum)
   Genes: HSD11B2

23602. Cortisol:NAD+ 11-oxidoreductase (reversible), EC 1.1.1.-
   cortisol + NAD+ => cortisone + H+ + NADH  (endoplasmic reticulum)
   Genes: HSD11B2

23603. UDPglucuronate beta-D-glucuronosyltransferase(acceptor-unspecific), EC 2.4.1.17
   etiocholanolone + UDP-glucuronate => etiocholan-3alpha-ol-17-one 3-glucuronide + UDP  (endoplasmic reticulum)
   Genes: UGT1A1

23604. UDPglucuronate beta-D-glucuronosyltransferase(acceptor-unspecific), EC 2.4.1.17
   etiocholanolone + UDP-glucuronate => etiocholan-3alpha-ol-17-one 3-glucuronide + UDP  (endoplasmic reticulum)
   Genes: UGT1A8

23605. UDPglucuronate beta-D-glucuronosyltransferase(acceptor-unspecific), EC 2.4.1.17
   etiocholanolone + UDP-glucuronate => etiocholan-3alpha-ol-17-one 3-glucuronide + UDP  (endoplasmic reticulum)
   Genes: UGT1A10

23606. MAR08348
   D-glucurono-6,3-lactone + H+ + NADPH => L-gulono-1,4-lactone + NADP+  (cytosol)

23607. (reversible)
   L-gulono-1,4-lactone + NADP+ => D-glucurono-6,3-lactone + H+ + NADPH  (cytosol)

23608. D-Glucuronolactone:NAD+ oxidoreductase, EC 1.2.1.3
   D-glucurono-6,3-lactone + 2 H2O + NAD+ => D-glucarate + 3 H+ + NADH  (cytosol)
   Genes: ALDH3A2

23609. D-Glucuronolactone:NAD+ oxidoreductase, EC 1.2.1.3
   D-glucurono-6,3-lactone + 2 H2O + NAD+ => D-glucarate + 3 H+ + NADH  (cytosol)
   Genes: ALDH2

23610. D-Glucuronolactone:NAD+ oxidoreductase, EC 1.2.1.3
   D-glucurono-6,3-lactone + 2 H2O + NAD+ => D-glucarate + 3 H+ + NADH  (cytosol)
   Genes: ALDH1B1

23611. D-Glucuronolactone:NAD+ oxidoreductase, EC 1.2.1.3
   D-glucurono-6,3-lactone + 2 H2O + NAD+ => D-glucarate + 3 H+ + NADH  (cytosol)
   Genes: ALDH9A1

23612. D-Glucuronolactone:NAD+ oxidoreductase, EC 1.2.1.3
   D-glucurono-6,3-lactone + 2 H2O + NAD+ => D-glucarate + 3 H+ + NADH  (cytosol)
   Genes: ALDH7A1

23613. MAR08427_EXP_1, EC 2.7.3.2
   ADP + creatine-phosphate + H+ => ATP + creatine  (mitochondria)
   Genes: CKM

23614. (reversible), EC 2.7.3.2
   ATP + creatine => ADP + creatine-phosphate + H+  (mitochondria)
   Genes: CKM

23615. MAR08427_EXP_2, EC 2.7.3.2
   ADP + creatine-phosphate + H+ => ATP + creatine  (mitochondria)
   Genes: CKMT2

23616. (reversible), EC 2.7.3.2
   ATP + creatine => ADP + creatine-phosphate + H+  (mitochondria)
   Genes: CKMT2

23617. MAR08427_EXP_3, EC 2.7.3.2
   ADP + creatine-phosphate + H+ => ATP + creatine  (mitochondria)
   Genes: CKB

23618. (reversible), EC 2.7.3.2
   ATP + creatine => ADP + creatine-phosphate + H+  (mitochondria)
   Genes: CKB

23619. MAR08427_EXP_4, EC 2.7.3.2
   ADP + creatine-phosphate + H+ => ATP + creatine  (mitochondria)
   Genes: CKMT1A

23620. (reversible), EC 2.7.3.2
   ATP + creatine => ADP + creatine-phosphate + H+  (mitochondria)
   Genes: CKMT1A

23621. MAR08427_EXP_5, EC 2.7.3.2
   ADP + creatine-phosphate + H+ => ATP + creatine  (mitochondria)
   Genes: CKMT1B

23622. (reversible), EC 2.7.3.2
   ATP + creatine => ADP + creatine-phosphate + H+  (mitochondria)
   Genes: CKMT1B

23623. ATP:deoxycitidine 5'-phosphotransferase
   ADP + dCMP + H+ => ATP + deoxycytidine  (mitochondria)
   Genes: DCK

23624. ATP:deoxycitidine 5'-phosphotransferase (reversible)
   ATP + deoxycytidine => ADP + dCMP + H+  (mitochondria)
   Genes: DCK

23625. Arachidonate: oxygen 12-oxidoreductase, EC 1.13.11.-
   arachidonate + O2 => 12(R)-HPETE  (cytosol)
   Genes: ALOX12B

23626. MAR08557_EXP_1, EC 1.14.99.1
   arachidonate + H+ + NADPH + 2 O2 => H2O + NADP+ + prostaglandin H2  (cytosol)
   Genes: PTGS2

23627. MAR08557_EXP_2, EC 1.14.99.1
   arachidonate + H+ + NADPH + 2 O2 => H2O + NADP+ + prostaglandin H2  (cytosol)
   Genes: PTGS1

23628. ATP:cob(I)alamin Co-beta-adenosyltransferase, EC 2.5.1.17
   cob(II)alamin + NADH => cob(I)alamin + H+ + NAD+  (mitochondria)
   Genes: MMAB

23629. ATP:cob(I)alamin Co-beta-adenosyltransferase (reversible), EC 2.5.1.17
   cob(I)alamin + H+ + NAD+ => cob(II)alamin + NADH  (mitochondria)
   Genes: MMAB

23630. ATP:cob(I)alamin Co-beta-adenosyltransferase, EC 2.5.1.17
   cob(II)alamin + NADH => cob(I)alamin + H+ + NAD+  (mitochondria)
   Genes: MMAA

23631. ATP:cob(I)alamin Co-beta-adenosyltransferase (reversible), EC 2.5.1.17
   cob(I)alamin + H+ + NAD+ => cob(II)alamin + NADH  (mitochondria)
   Genes: MMAA

23632. ATP:cob(I)alamin Co-beta-adenosyltransferase, EC 2.5.1.17
   ATP + cob(I)alamin + H+ => cobamide-coenzyme + triphosphate  (mitochondria)
   Genes: MMAB

23633. ATP:cob(I)alamin Co-beta-adenosyltransferase (reversible), EC 2.5.1.17
   cobamide-coenzyme + triphosphate => ATP + cob(I)alamin + H+  (mitochondria)
   Genes: MMAB

23634. ATP:cob(I)alamin Co-beta-adenosyltransferase, EC 2.5.1.17
   ATP + cob(I)alamin + H+ => cobamide-coenzyme + triphosphate  (mitochondria)
   Genes: MMAA

23635. ATP:cob(I)alamin Co-beta-adenosyltransferase (reversible), EC 2.5.1.17
   cobamide-coenzyme + triphosphate => ATP + cob(I)alamin + H+  (mitochondria)
   Genes: MMAA

23636. Triphosphate phosphohydrolase
   H2O + triphosphate => H+ + Pi + PPi  (mitochondria)

23637. MAR09466_EXP_1, EC 2.7.1.-
   1-deoxy-1-(N6-lysino)-D-fructose + ATP => ADP + fructoselysine-3-phosphate + H+  (cytosol)
   Genes: FAM20B

23638. (reversible), EC 2.7.1.-
   ADP + fructoselysine-3-phosphate + H+ => 1-deoxy-1-(N6-lysino)-D-fructose + ATP  (cytosol)
   Genes: FAM20B

23639. MAR09466_EXP_2, EC 2.7.1.-
   1-deoxy-1-(N6-lysino)-D-fructose + ATP => ADP + fructoselysine-3-phosphate + H+  (cytosol)
   Genes: FN3KRP

23640. (reversible), EC 2.7.1.-
   ADP + fructoselysine-3-phosphate + H+ => 1-deoxy-1-(N6-lysino)-D-fructose + ATP  (cytosol)
   Genes: FN3KRP

23641. MAR09466_EXP_3, EC 2.7.1.-
   1-deoxy-1-(N6-lysino)-D-fructose + ATP => ADP + fructoselysine-3-phosphate + H+  (cytosol)
   Genes: NOL9

23642. (reversible), EC 2.7.1.-
   ADP + fructoselysine-3-phosphate + H+ => 1-deoxy-1-(N6-lysino)-D-fructose + ATP  (cytosol)
   Genes: NOL9

23643. MAR09466_EXP_4, EC 2.7.1.-
   1-deoxy-1-(N6-lysino)-D-fructose + ATP => ADP + fructoselysine-3-phosphate + H+  (cytosol)
   Genes: FN3K

23644. (reversible), EC 2.7.1.-
   ADP + fructoselysine-3-phosphate + H+ => 1-deoxy-1-(N6-lysino)-D-fructose + ATP  (cytosol)
   Genes: FN3K

23645. MAR09466_EXP_5, EC 2.7.1.-
   1-deoxy-1-(N6-lysino)-D-fructose + ATP => ADP + fructoselysine-3-phosphate + H+  (cytosol)
   Genes: FGGY

23646. (reversible), EC 2.7.1.-
   ADP + fructoselysine-3-phosphate + H+ => 1-deoxy-1-(N6-lysino)-D-fructose + ATP  (cytosol)
   Genes: FGGY

23647. MAR09467_EXP_1, EC 2.7.1.-
   ADP + fructoseglycine-ketone-3-phosphate + H+ => ATP + fructoseglycine  (cytosol)
   Genes: FAM20B

23648. (reversible), EC 2.7.1.-
   ATP + fructoseglycine => ADP + fructoseglycine-ketone-3-phosphate + H+  (cytosol)
   Genes: FAM20B

23649. MAR09467_EXP_2, EC 2.7.1.-
   ADP + fructoseglycine-ketone-3-phosphate + H+ => ATP + fructoseglycine  (cytosol)
   Genes: FN3KRP

23650. (reversible), EC 2.7.1.-
   ATP + fructoseglycine => ADP + fructoseglycine-ketone-3-phosphate + H+  (cytosol)
   Genes: FN3KRP

23651. MAR09467_EXP_3, EC 2.7.1.-
   ADP + fructoseglycine-ketone-3-phosphate + H+ => ATP + fructoseglycine  (cytosol)
   Genes: NOL9

23652. (reversible), EC 2.7.1.-
   ATP + fructoseglycine => ADP + fructoseglycine-ketone-3-phosphate + H+  (cytosol)
   Genes: NOL9

23653. MAR09467_EXP_4, EC 2.7.1.-
   ADP + fructoseglycine-ketone-3-phosphate + H+ => ATP + fructoseglycine  (cytosol)
   Genes: FN3K

23654. (reversible), EC 2.7.1.-
   ATP + fructoseglycine => ADP + fructoseglycine-ketone-3-phosphate + H+  (cytosol)
   Genes: FN3K

23655. MAR09467_EXP_5, EC 2.7.1.-
   ADP + fructoseglycine-ketone-3-phosphate + H+ => ATP + fructoseglycine  (cytosol)
   Genes: FGGY

23656. (reversible), EC 2.7.1.-
   ATP + fructoseglycine => ADP + fructoseglycine-ketone-3-phosphate + H+  (cytosol)
   Genes: FGGY

23657. L-iditol:NAD+ 2-oxidoreductase, EC 1.1.1.14
   H+ + L-sorbose + NADH => L-iditol + NAD+  (cytosol)
   Genes: SORD

23658. L-iditol:NAD+ 2-oxidoreductase (reversible), EC 1.1.1.14
   L-iditol + NAD+ => H+ + L-sorbose + NADH  (cytosol)
   Genes: SORD

23659. ATP:phosphorylase-b phosphotransferase, EC 2.7.11.19
   2 [phosphorylase B] + 4 ATP => [phosphorylase A] + 4 ADP  (cytosol)
   Genes: PHKA1 and PHKB and PHKG1

23660. [Phosphorylase a] phosphohydrolase, EC 3.1.3.17
   [phosphorylase A] + 4 H2O => 2 [phosphorylase B] + 4 H+ + 4 Pi  (cytosol)

23661. ATP:phosphorylase-b phosphotransferase, EC 2.7.11.19
   2 [phosphorylase B] + 4 ATP => [phosphorylase A] + 4 ADP  (cytosol)
   Genes: PHKA2

23662. ATP:phosphorylase-b phosphotransferase, EC 2.7.11.19
   2 [phosphorylase B] + 4 ATP => [phosphorylase A] + 4 ADP  (cytosol)
   Genes: CALM2

23663. ATP:phosphorylase-b phosphotransferase, EC 2.7.11.19
   2 [phosphorylase B] + 4 ATP => [phosphorylase A] + 4 ADP  (cytosol)
   Genes: PHKG2

23664. ATP:phosphorylase-b phosphotransferase, EC 2.7.11.19
   2 [phosphorylase B] + 4 ATP => [phosphorylase A] + 4 ADP  (cytosol)
   Genes: CALM3

23665. ATP:phosphorylase-b phosphotransferase, EC 2.7.11.19
   2 [phosphorylase B] + 4 ATP => [phosphorylase A] + 4 ADP  (cytosol)
   Genes: CALM1

23666. Peptidylproline cis-trans-isomerase, EC 5.2.1.8
   peptidylproline-(omega=0) => peptidylproline-(omega=180)  (cytosol)
   Genes: PPIE and PPWD1 and PPIL1 and PPIL3

23667. Peptidylproline cis-trans-isomerase (reversible), EC 5.2.1.8
   peptidylproline-(omega=180) => peptidylproline-(omega=0)  (cytosol)
   Genes: PPIE and PPWD1 and PPIL1 and PPIL3

23668. Peptidylproline cis-trans-isomerase, EC 5.2.1.8
   peptidylproline-(omega=0) => peptidylproline-(omega=180)  (cytosol)
   Genes: FKBP8

23669. Peptidylproline cis-trans-isomerase (reversible), EC 5.2.1.8
   peptidylproline-(omega=180) => peptidylproline-(omega=0)  (cytosol)
   Genes: FKBP8

23670. Peptidylproline cis-trans-isomerase, EC 5.2.1.8
   peptidylproline-(omega=0) => peptidylproline-(omega=180)  (cytosol)
   Genes: FKBP14

23671. Peptidylproline cis-trans-isomerase (reversible), EC 5.2.1.8
   peptidylproline-(omega=180) => peptidylproline-(omega=0)  (cytosol)
   Genes: FKBP14

23672. Peptidylproline cis-trans-isomerase, EC 5.2.1.8
   peptidylproline-(omega=0) => peptidylproline-(omega=180)  (cytosol)
   Genes: PPIF

23673. Peptidylproline cis-trans-isomerase (reversible), EC 5.2.1.8
   peptidylproline-(omega=180) => peptidylproline-(omega=0)  (cytosol)
   Genes: PPIF

23674. Peptidylproline cis-trans-isomerase, EC 5.2.1.8
   peptidylproline-(omega=0) => peptidylproline-(omega=180)  (cytosol)
   Genes: NKTR

23675. Peptidylproline cis-trans-isomerase (reversible), EC 5.2.1.8
   peptidylproline-(omega=180) => peptidylproline-(omega=0)  (cytosol)
   Genes: NKTR

23676. Peptidylproline cis-trans-isomerase, EC 5.2.1.8
   peptidylproline-(omega=0) => peptidylproline-(omega=180)  (cytosol)
   Genes: FKBP1B

23677. Peptidylproline cis-trans-isomerase (reversible), EC 5.2.1.8
   peptidylproline-(omega=180) => peptidylproline-(omega=0)  (cytosol)
   Genes: FKBP1B

23678. Peptidylproline cis-trans-isomerase, EC 5.2.1.8
   peptidylproline-(omega=0) => peptidylproline-(omega=180)  (cytosol)
   Genes: FKBP9